One subsystem of BiGGr 562_16372, a genome-scale metabolic model of Escherichia coli (genome 562.16372): 128 reactions and 82 genes.
The model file names no subsystems; reactions are grouped by the subsystem or pathway that their identifiers have in BiGG, VMH, KEGG or MetaCyc, so a group may be only a fragment of its pathway.

1. Ap5A hydrolase, EC 3.6.1.61
   P(1),P(5)-bis(5'-adenosyl) pentaphosphate(5-) + water → ADP(3-) + ATP(4-) + 2 hydron  (cytosol)
   Genes: GLMKKJFH_00051

2. nucleoside-diphosphate kinase (ATP:dGDP), EC 2.7.4.6
   ATP(4-) + dGDP(3-) ⇌ ADP(3-) + dGTP(4-)  (cytosol)
   Genes: GLMKKJFH_00435 or GLMKKJFH_02403

3. nucleoside-diphosphate kinase (ATP:dUDP), EC 2.7.4.6
   ATP(4-) + dUDP(3-) ⇌ ADP(3-) + dUTP(4-)  (cytosol)
   Genes: GLMKKJFH_00435 or GLMKKJFH_02403

4. nucleoside-diphosphate kinase (ATP:dADP), EC 2.7.4.6
   ATP(4-) + dADP(3-) ⇌ ADP(3-) + dATP(4-)  (cytosol)
   Genes: GLMKKJFH_00435 or GLMKKJFH_02403

5. adentylate kinase (ITP)
   adenosine 5'-monophosphate(2-) + ITP(4-) ⇌ ADP(3-) + IDP(3-)  (cytosol)
   Genes: GLMKKJFH_00435

6. UMP kinase, EC 2.7.4.14, 2.7.4.22, 2.7.4.4
   ATP(4-) + uridine 5'-monophosphate(2-) ⇌ ADP(3-) + UDP(3-)  (cytosol)
   Genes: GLMKKJFH_00921 or GLMKKJFH_00167

7. nucleoside-diphosphate kinase (ATP:dCDP), EC 2.7.4.6
   ATP(4-) + dCDP(3-) ⇌ ADP(3-) + dCTP(4-)  (cytosol)
   Genes: GLMKKJFH_00435 or GLMKKJFH_02403

8. adenylate kinase, EC 2.7.4.3
   adenosine 5'-monophosphate(2-) + ATP(4-) ⇌ 2 ADP(3-)  (cytosol)
   Genes: GLMKKJFH_00435

9. nucleoside-diphosphate kinase (ATP:UDP), EC 2.7.4.6
   ATP(4-) + UDP(3-) ⇌ ADP(3-) + UTP(4-)  (cytosol)
   Genes: GLMKKJFH_00435 or GLMKKJFH_02403

10. nucleoside-diphosphate kinase (ATP:CDP), EC 2.7.4.6
   ATP(4-) + CDP(3-) ⇌ ADP(3-) + CTP(4-)  (cytosol)
   Genes: GLMKKJFH_02403 or GLMKKJFH_00435

11. nucleoside-diphosphate kinase (ATP:dTDP), EC 2.7.4.6
   ATP(4-) + dTDP(3-) ⇌ ADP(3-) + dTTP(4-)  (cytosol)
   Genes: GLMKKJFH_00435 or GLMKKJFH_02403

12. deoxyguanylate kinase (dGMP:ATP), EC 2.7.4.12, 2.7.4.13, 2.7.4.8
   ATP(4-) + 2'-deoxyguanosine 5'-monophosphate(2-) ⇌ ADP(3-) + dGDP(3-)  (cytosol)
   Genes: GLMKKJFH_03537

13. dTMP kinase, EC 2.7.4.12, 2.7.4.13, 2.7.4.9
   ATP(4-) + dTMP(2-) ⇌ ADP(3-) + dTDP(3-)  (cytosol)
   Genes: GLMKKJFH_01102

14. nucleoside-diphosphate kinase (ATP:GDP), EC 2.7.4.6
   ATP(4-) + GDP(3-) ⇌ ADP(3-) + GTP(4-)  (cytosol)
   Genes: GLMKKJFH_00435 or GLMKKJFH_02403

15. adentylate kinase (GTP), EC 2.7.4.10, 2.7.4.4
   adenosine 5'-monophosphate(2-) + GTP(4-) ⇌ ADP(3-) + GDP(3-)  (cytosol)
   Genes: GLMKKJFH_00435

16. cytidylate kinase (CMP), EC 2.7.4.14, 2.7.4.25
   ATP(4-) + cytidine 5'-monophosphate(2-) ⇌ ADP(3-) + CDP(3-)  (cytosol)
   Genes: GLMKKJFH_00921

17. cytidylate kinase (dCMP), EC 2.7.4.13, 2.7.4.14, 2.7.4.25
   ATP(4-) + 2'-deoxycytosine 5'-monophosphate(2-) ⇌ ADP(3-) + dCDP(3-)  (cytosol)
   Genes: GLMKKJFH_00921

18. guanylate kinase (GMP:ATP), EC 2.7.4.8
   ATP(4-) + guanosine 5'-monophosphate(2-) ⇌ ADP(3-) + GDP(3-)  (cytosol)
   Genes: GLMKKJFH_03537

19. deoxyadenylate kinase, EC 2.7.4.11, 2.7.4.13, 2.7.4.3
   ATP(4-) + 2'-deoxyadenosine 5'-monophosphate(2-) ⇌ ADP(3-) + dADP(3-)  (cytosol)
   Genes: GLMKKJFH_00435

20. nucleoside-diphosphatase (GDP), EC 3.6.1.42, 3.6.1.5, 3.6.1.6
   GDP(3-) + water → guanosine 5'-monophosphate(2-) + hydron + hydrogenphosphate  (cytosol)
   Genes: GLMKKJFH_01141 or GLMKKJFH_03503

21. 5'-nucleotidase (GMP), EC 3.1.3.5
   guanosine 5'-monophosphate(2-) + water → guanosine + hydrogenphosphate  (cytosol)
   Genes: GLMKKJFH_02606 or GLMKKJFH_03275 or GLMKKJFH_00636

22. purine-nucleoside phosphorylase (Guanosine), EC 2.4.2.1, 2.4.2.15
   guanosine + hydrogenphosphate ⇌ guanine + alpha-D-ribose 1-phosphate(2-)  (cytosol)
   Genes: GLMKKJFH_04339

23. guanine phosphoribosyltransferase, EC 2.4.2.22, 2.4.2.7, 2.4.2.8
   guanine + 5-O-phosphonato-alpha-D-ribofuranosyl diphosphate(5-) → guanosine 5'-monophosphate(2-) + diphosphate(3-)  (cytosol)
   Genes: GLMKKJFH_00122 or GLMKKJFH_00239

24. nicotinate-nucleotide adenylyltransferase, EC 2.7.7.1, 2.7.7.18
   ATP(4-) + hydron + nicotinate D-ribonucleotide(2-) ⇌ deamido-NAD(2-) + diphosphate(3-)  (cytosol)
   Genes: GLMKKJFH_00602

25. purine-nucleoside phosphorylase (Deoxyguanosine), EC 2.4.2.1, 2.4.2.4
   2'-deoxyguanosine + hydrogenphosphate ⇌ 2-deoxy-alpha-D-ribose 1-phosphate(2-) + guanine  (cytosol)
   Genes: GLMKKJFH_04339

26. thymidine phosphorylase, EC 2.4.2.2, 2.4.2.4
   hydrogenphosphate + thymidine ⇌ 2-deoxy-alpha-D-ribose 1-phosphate(2-) + thymine  (cytosol)
   Genes: GLMKKJFH_04337

27. purine-nucleoside phosphorylase (Deoxyinosine), EC 2.4.2.1, 2.4.2.4
   2'-deoxyinosine + hydrogenphosphate ⇌ 2-deoxy-alpha-D-ribose 1-phosphate(2-) + hypoxanthine  (cytosol)
   Genes: GLMKKJFH_04339

28. hypoxanthine phosphoribosyltransferase (Hypoxanthine), EC 2.4.2.8
   hypoxanthine + 5-O-phosphonato-alpha-D-ribofuranosyl diphosphate(5-) → IMP(2-) + diphosphate(3-)  (cytosol)
   Genes: GLMKKJFH_00239 or GLMKKJFH_00122

29. 5'-nucleotidase (IMP), EC 3.1.3.5, 3.1.3.99
   water + IMP(2-) → inosine + hydrogenphosphate  (cytosol)
   Genes: GLMKKJFH_02606 or GLMKKJFH_03275

30. purine-nucleoside phosphorylase (Inosine), EC 2.4.2.1, 2.4.2.15
   inosine + hydrogenphosphate ⇌ hypoxanthine + alpha-D-ribose 1-phosphate(2-)  (cytosol)
   Genes: GLMKKJFH_04339

31. hypoxanthine dehydrogenase, EC 1.17.1.4
   water + hypoxanthine + NAD(1-) → hydron + NADH(2-) + 7H-xanthine  (cytosol)
   Genes: GLMKKJFH_02725 and GLMKKJFH_02726 and GLMKKJFH_02727

32. Adenosine deaminase, EC 3.5.4.4
   adenosine + water + hydron → inosine + ammonium  (cytosol)
   Genes: GLMKKJFH_01587

33. insosine kinase, EC 2.7.1.73
   ATP(4-) + inosine → ADP(3-) + hydron + IMP(2-)  (cytosol)
   Genes: GLMKKJFH_00438

34. Deoxyadenosine deaminase, EC 3.5.4.4
   2'-deoxyadenosine + water + hydron → 2'-deoxyinosine + ammonium  (cytosol)
   Genes: GLMKKJFH_01587

35. adenine deaminase, EC 3.5.4.2
   adenine + water + hydron → hypoxanthine + ammonium  (cytosol)
   Genes: GLMKKJFH_03574

36. cytidine deaminase, EC 3.5.4.5
   cytidine + water + hydron → ammonium + uridine  (cytosol)
   Genes: GLMKKJFH_02052

37. pyrimidine-nucleoside phosphorylase (uracil), EC 2.4.2.2, 2.4.2.3
   hydrogenphosphate + uridine ⇌ alpha-D-ribose 1-phosphate(2-) + uracil  (cytosol)
   Genes: GLMKKJFH_03750

38. purine-nucleoside phosphorylase (Adenosine), EC 2.4.2.1
   adenosine + hydrogenphosphate ⇌ adenine + alpha-D-ribose 1-phosphate(2-)  (cytosol)
   Genes: GLMKKJFH_04339

39. adenine phosphoribosyltransferase, EC 2.4.2.7, 2.4.2.8
   adenine + 5-O-phosphonato-alpha-D-ribofuranosyl diphosphate(5-) → adenosine 5'-monophosphate(2-) + diphosphate(3-)  (cytosol)
   Genes: GLMKKJFH_00430

40. 5'-nucleotidase (AMP), EC 3.1.3.5
   adenosine 5'-monophosphate(2-) + water → adenosine + hydrogenphosphate  (cytosol)
   Genes: GLMKKJFH_02606 or GLMKKJFH_03275 or GLMKKJFH_00636

41. adenosine kinase, EC 2.7.1.20, 2.7.1.74
   adenosine + ATP(4-) → ADP(3-) + adenosine 5'-monophosphate(2-) + hydron  (cytosol)
   Genes: GLMKKJFH_00435

42. AMP nucleosidase, EC 3.2.2.4
   adenosine 5'-monophosphate(2-) + water → adenine + D-ribofuranose 5-phosphate(2-)  (cytosol)
   Genes: GLMKKJFH_01902

43. deoxycytidine deaminase, EC 3.5.4.5
   2'-deoxycytidine + water + hydron → 2'-deoxyuridine + ammonium  (cytosol)
   Genes: GLMKKJFH_02052

44. deoxyuridine kinase (ATP:Deoxyuridine), EC 2.7.1.145, 2.7.1.21
   ATP(4-) + 2'-deoxyuridine → ADP(3-) + dUMP(2-) + hydron  (cytosol)
   Genes: GLMKKJFH_01224

45. thymidylate synthase, EC 2.1.1.45
   dUMP(2-) + (6R)-5,10-methylenetetrahydrofolate(2-) → dihydrofolate(2-) + dTMP(2-)  (cytosol)
   Genes: GLMKKJFH_02696

46. 5'-nucleotidase (dTMP), EC 3.1.3.35, 3.1.3.5, 3.1.3.89
   dTMP(2-) + water → hydrogenphosphate + thymidine  (cytosol)
   Genes: GLMKKJFH_02606 or GLMKKJFH_04328 or GLMKKJFH_02199

47. thymidine kinase (ATP:thymidine), EC 2.7.1.145, 2.7.1.21
   ATP(4-) + thymidine → ADP(3-) + dTMP(2-) + hydron  (cytosol)
   Genes: GLMKKJFH_01224

48. dCTP deaminase, EC 3.5.4.13
   dCTP(4-) + water + hydron → dUTP(4-) + ammonium  (cytosol)
   Genes: GLMKKJFH_01978

49. dUTP diphosphatase, EC 3.6.1.-, 3.6.1.23, 3.6.1.9
   dUTP(4-) + water → dUMP(2-) + hydron + diphosphate(3-)  (cytosol)
   Genes: GLMKKJFH_03529 or GLMKKJFH_02160

50. 5'-nucleotidase (dUMP), EC 3.1.3.5, 3.1.3.89
   dUMP(2-) + water → 2'-deoxyuridine + hydrogenphosphate  (cytosol)
   Genes: GLMKKJFH_02606 or GLMKKJFH_04328 or GLMKKJFH_02199

51. Cytosine deaminase, EC 3.5.4.1
   cytosine + water + hydron → ammonium + uracil  (cytosol)
   Genes: GLMKKJFH_00299

52. uracil phosphoribosyltransferase, EC 2.4.2.9
   5-O-phosphonato-alpha-D-ribofuranosyl diphosphate(5-) + uracil → diphosphate(3-) + uridine 5'-monophosphate(2-)  (cytosol)
   Genes: GLMKKJFH_02382

53. 5'-nucleotidase (UMP), EC 3.1.3.5
   water + uridine 5'-monophosphate(2-) → hydrogenphosphate + uridine  (cytosol)
   Genes: GLMKKJFH_02606 or GLMKKJFH_04328 or GLMKKJFH_00636

54. uridine kinase (GTP:Uridine), EC 2.7.1.48
   GTP(4-) + uridine → GDP(3-) + hydron + uridine 5'-monophosphate(2-)  (cytosol)
   Genes: GLMKKJFH_01979

55. Pyruvate Kinase (Anaerobic, GTP forming), EC 2.7.1.40
   GDP(3-) + hydron + phosphonatoenolpyruvate → GTP(4-) + pyruvate  (cytosol)
   Genes: GLMKKJFH_01827

56. Nucleoside triphosphate tripolyhydrolase
   GTP(4-) + water → guanosine + triphosphate(4-)  (cytosol)
   Genes: GLMKKJFH_00157

57. guanosine kinase, EC 2.7.1.73
   ATP(4-) + guanosine → ADP(3-) + guanosine 5'-monophosphate(2-) + hydron  (cytosol)
   Genes: GLMKKJFH_00438

58. dihydrouracil dehydrogenase (NAD), EC 1.3.1.1
   5,6-dihydrouracil + NAD(1-) ⇌ hydron + NADH(2-) + uracil  (cytosol)
   Genes: GLMKKJFH_02056 and GLMKKJFH_02055

59. 3-aminoacrylate hydrolase, EC 3.5.1.-
   (Z)-3-aminoacrylate + water + hydron → 3-oxopropanoate + ammonium  (cytosol)
   Genes: GLMKKJFH_01019

60. malonic semialdehyde reductase, EC 1.1.1.-, 1.1.1.298
   hydron + 3-oxopropanoate + NADPH(4-) → 3-hydroxypropionate + NADP(3-)  (cytosol)
   Genes: GLMKKJFH_01018 or GLMKKJFH_01512

61. Pyruvate Kinase (Anaerobic, CTP forming), EC 2.7.1.40
   CDP(3-) + hydron + phosphonatoenolpyruvate → CTP(4-) + pyruvate  (cytosol)
   Genes: GLMKKJFH_01827

62. Nucleoside triphosphate pyrophosphorylase (ctp), EC 3.6.1.65, 3.6.1.8, 3.6.1.9
   CTP(4-) + water → cytidine 5'-monophosphate(2-) + hydron + diphosphate(3-)  (cytosol)
   Genes: GLMKKJFH_01727 or GLMKKJFH_02643

63. 5'-nucleotidase (CMP), EC 3.1.3.5, 3.1.3.91
   cytidine 5'-monophosphate(2-) + water → cytidine + hydrogenphosphate  (cytosol)
   Genes: GLMKKJFH_02606 or GLMKKJFH_00636

64. cytidine kinase (ATP), EC 2.7.1.213, 2.7.1.48
   ATP(4-) + cytidine → ADP(3-) + cytidine 5'-monophosphate(2-) + hydron  (cytosol)
   Genes: GLMKKJFH_01979

65. CMP nucleosidase, EC 3.2.2.10
   cytidine 5'-monophosphate(2-) + water → cytosine + D-ribofuranose 5-phosphate(2-)  (cytosol)

66. Ap4A synthetase, EC 2.7.7
   2 ATP(4-) + hydron → P(1),P(4)-bis(5'-adenosyl) tetraphosphate(4-) + diphosphate(3-)  (cytosol)
   Genes: GLMKKJFH_04066

67. Ap4A hydrolase, EC 3.6.1.41
   P(1),P(4)-bis(5'-adenosyl) tetraphosphate(4-) + water → 2 ADP(3-) + 2 hydron  (cytosol)
   Genes: GLMKKJFH_00051

68. Pyruvate Kinase (Anaerobic, UTP forming), EC 2.7.1.40
   hydron + phosphonatoenolpyruvate + UDP(3-) → pyruvate + UTP(4-)  (cytosol)
   Genes: GLMKKJFH_01827

69. Nucleoside triphosphate pyrophosphorylase (utp), EC 3.6.1.8, 3.6.1.9
   water + UTP(4-) → hydron + diphosphate(3-) + uridine 5'-monophosphate(2-)  (cytosol)
   Genes: GLMKKJFH_02643 or GLMKKJFH_03121

70. Pyruvate Kinase (Anaerobic, dTTP forming)
   dTDP(3-) + hydron + phosphonatoenolpyruvate → dTTP(4-) + pyruvate  (cytosol)
   Genes: GLMKKJFH_01827

71. Nucleoside triphosphate pyrophosphorylase (dttp), EC 3.6.1.19, 3.6.1.9
   dTTP(4-) + water → dTMP(2-) + hydron + diphosphate(3-)  (cytosol)
   Genes: GLMKKJFH_02643 or GLMKKJFH_02160 or GLMKKJFH_03121

72. pyrimidine oxygenase
   hydron + NADH(2-) + dioxygen + uracil → NAD(1-) + ureidoperacrylic acid  (cytosol)
   Genes: GLMKKJFH_01017 and GLMKKJFH_01022

73. xanthine dehydrogenase, EC 1.17.1.4
   water + NAD(1-) + 7H-xanthine → hydron + NADH(2-) + 7H-purine-2,6,8-triol  (cytosol)
   Genes: GLMKKJFH_02725 and GLMKKJFH_02726 and GLMKKJFH_02727

74. dATP amine hydrolysis (spontaneous)
   dATP(4-) + water + hydron → dITP(4-) + ammonium  (cytosol)
   Genes: none (spontaneous)

75. Nucleoside triphosphate pyrophosphorylase (ditp), EC 3.6.1.-, 3.6.1.66
   dITP(4-) + water → 2'-deoxyinosine 5'-phosphate(2-) + hydron + diphosphate(3-)  (cytosol)
   Genes: GLMKKJFH_02809

76. 5'-nucleotidase (dIMP)
   2'-deoxyinosine 5'-phosphate(2-) + water → 2'-deoxyinosine + hydrogenphosphate  (cytosol)
   Genes: GLMKKJFH_02606 or GLMKKJFH_02199 or GLMKKJFH_03275

77. ATP amine hydrolysis (spontaneous), EC 3.5.4.17, 3.5.4.18
   ATP(4-) + water + hydron → ITP(4-) + ammonium  (cytosol)
   Genes: none (spontaneous)

78. nucleoside-triphosphatase (ITP), EC 3.6.1, 3.6.1.5
   water + ITP(4-) → hydron + IDP(3-) + hydrogenphosphate  (cytosol)
   Genes: GLMKKJFH_04098 or GLMKKJFH_04349

79. GTP amine hydrolysis (spontaneous)
   GTP(4-) + water + hydron → ammonium + XTP(4-)  (cytosol)
   Genes: none (spontaneous)

80. nucleoside-triphosphatase (XTP), EC 3.6.1
   water + XTP(4-) → hydron + hydrogenphosphate + XDP(3-)  (cytosol)
   Genes: GLMKKJFH_04349

81. carbamate deaminase, EC 3.5.1.110, 4.2.1.104
   carbamate + 2 hydron → carbon dioxide + ammonium  (cytosol)
   Genes: none (spontaneous)

82. nucleoside-triphosphatase (dITP)
   dITP(4-) + water → 2'-deoxyinosine 5'-diphosphate(3-) + hydron + hydrogenphosphate  (cytosol)
   Genes: GLMKKJFH_04349

83. peroxyaminoacrylate reductase
   NADH(2-) + (Z)-3-aminoperacrylic acid → (Z)-3-aminoacrylate + water + NAD(1-)  (cytosol)
   Genes: GLMKKJFH_01020

84. peroxyureidoacrylate hydrolase, EC 3.5.1.110
   water + ureidoperacrylic acid → carbamate + hydron + (Z)-3-aminoperacrylic acid  (cytosol)
   Genes: GLMKKJFH_01021

85. nucleoside-triphosphatase (CTP), EC 3.6.1.15, 3.6.1.5
   CTP(4-) + water → CDP(3-) + hydron + hydrogenphosphate  (cytosol)
   Genes: GLMKKJFH_04098

86. nucleoside-diphosphatase (CDP), EC 3.6.1.5, 3.6.1.6
   CDP(3-) + water → cytidine 5'-monophosphate(2-) + hydron + hydrogenphosphate  (cytosol)
   Genes: GLMKKJFH_03503

87. nucleoside-triphosphatase (GTP), EC 3.6.1.15, 3.6.1.5, 3.6.5.1
   GTP(4-) + water → GDP(3-) + hydron + hydrogenphosphate  (cytosol)
   Genes: GLMKKJFH_04098 or GLMKKJFH_04293 or GLMKKJFH_02587 or GLMKKJFH_02776 or GLMKKJFH_02084 or GLMKKJFH_03476 or GLMKKJFH_04110

88. diguanylate cyclase
   2 GTP(4-) → c-di-GMP(2-) + 2 diphosphate(3-)  (cytosol)
   Genes: GLMKKJFH_01333 or GLMKKJFH_01761 or GLMKKJFH_01508 or GLMKKJFH_01035 or GLMKKJFH_01461 or (GLMKKJFH_01980 and GLMKKJFH_00341)

89. purine-nucleoside phosphorylase (Xanthosine), EC 2.4.2.-, 2.4.2.1
   hydrogenphosphate + xanthosine ⇌ alpha-D-ribose 1-phosphate(2-) + 7H-xanthine  (cytosol)
   Genes: GAP

90. xanthine phosphoribosyltransferase, EC 2.4.2.22, 2.4.2.8
   5-O-phosphonato-alpha-D-ribofuranosyl diphosphate(5-) + 7H-xanthine → diphosphate(3-) + 5'-xanthylate(2-)  (cytosol)
   Genes: GLMKKJFH_00239

91. 5'-nucleotidase (XMP), EC 3.1.3.5
   water + 5'-xanthylate(2-) → hydrogenphosphate + xanthosine  (cytosol)
   Genes: GLMKKJFH_02606

92. Xanthosine hydrolase, EC 3.2.2.1
   water + xanthosine → D-ribofuranose + 7H-xanthine  (cytosol)
   Genes: GLMKKJFH_00031

93. Inosine hydrolase, EC 3.2.2.1, 3.2.2.2, 3.2.2.8
   water + inosine → hypoxanthine + D-ribofuranose  (cytosol)
   Genes: GLMKKJFH_00031

94. Nucleoside triphosphate pyrophosphorylase (dctp), EC 3.6.1.12, 3.6.1.65, 3.6.1.9
   dCTP(4-) + water → 2'-deoxycytosine 5'-monophosphate(2-) + hydron + diphosphate(3-)  (cytosol)
   Genes: GLMKKJFH_02160 or GLMKKJFH_02643 or GLMKKJFH_01727

95. 5'-nucleotidase (dCMP), EC 3.1.3.5, 3.1.3.89
   2'-deoxycytosine 5'-monophosphate(2-) + water → 2'-deoxycytidine + hydrogenphosphate  (cytosol)
   Genes: GLMKKJFH_02606 or GLMKKJFH_02199

96. nucleoside-diphosphatase (UDP), EC 3.1.3.2, 3.6.1.5, 3.6.1.6
   water + UDP(3-) → hydron + hydrogenphosphate + uridine 5'-monophosphate(2-)  (cytosol)
   Genes: GLMKKJFH_03503

97. Nucleoside triphosphate pyrophosphorylase (datp), EC 3.6.1.19, 3.6.1.9
   dATP(4-) + water → 2'-deoxyadenosine 5'-monophosphate(2-) + hydron + diphosphate(3-)  (cytosol)
   Genes: GLMKKJFH_01838 or GLMKKJFH_02643

98. 5'-nucleotidase (dAMP), EC 3.1.3.5, 3.1.3.89
   2'-deoxyadenosine 5'-monophosphate(2-) + water → 2'-deoxyadenosine + hydrogenphosphate  (cytosol)
   Genes: GLMKKJFH_02606 or GLMKKJFH_02199

99. Nucleoside triphosphate pyrophosphorylase (dgtp), EC 3.6.1.-, 3.6.1.19, 3.6.1.9
   dGTP(4-) + water → 2'-deoxyguanosine 5'-monophosphate(2-) + hydron + diphosphate(3-)  (cytosol)
   Genes: GLMKKJFH_00098 or GLMKKJFH_02643

100. 5'-nucleotidase (dGMP), EC 3.1.3.5, 3.1.3.89
   2'-deoxyguanosine 5'-monophosphate(2-) + water → 2'-deoxyguanosine + hydrogenphosphate  (cytosol)
   Genes: GLMKKJFH_02606 or GLMKKJFH_02199 or GLMKKJFH_03275

101. Nucleoside triphosphate tripolyhydrolase, EC 3.1.5.1
   dGTP(4-) + water → 2'-deoxyguanosine + triphosphate(4-)  (cytosol)
   Genes: GLMKKJFH_00157

102. Nucleoside triphosphate pyrophosphorylase (atp), EC 3.6.1.8, 3.6.1.9
   ATP(4-) + water → adenosine 5'-monophosphate(2-) + hydron + diphosphate(3-)  (cytosol)
   Genes: GLMKKJFH_02643 or GLMKKJFH_00916

103. adenylate cyclase, EC 4.6.1.1
   ATP(4-) → 3',5'-cyclic AMP(1-) + diphosphate(3-)  (cytosol)
   Genes: GLMKKJFH_03714

104. 3',5'-cyclic-nucleotide phosphodiesterase, EC 3.1.4.17, 3.1.4.53
   3',5'-cyclic AMP(1-) + water → adenosine 5'-monophosphate(2-) + hydron  (cytosol)
   Genes: GLMKKJFH_01460 or GLMKKJFH_02916

105. Gp4G hydrolase
   P(1),P(4)-bis(5'-guanosyl) tetraphosphate(4-) + water → 2 GDP(3-) + 2 hydron  (cytosol)
   Genes: GLMKKJFH_00051

106. nucleoside-triphosphatase (GTP) (periplasm), EC 3.6.1.15, 3.6.1.5, 3.6.5.1
   GTP(4-) + water → GDP(3-) + hydron + hydrogenphosphate  (periplasm)
   Genes: GLMKKJFH_00992

107. 5'-nucleotidase (dGMP), EC 3.1.3.5, 3.1.3.89
   2'-deoxyguanosine 5'-monophosphate(2-) + water → 2'-deoxyguanosine + hydrogenphosphate  (periplasm)
   Genes: GLMKKJFH_03987 or GLMKKJFH_00441

108. 2',3'-cyclic-nucleotide phosphodiesterase (UMP) (periplasm), EC 3.1.4.16
   2',3'-cyclic UMP(1-) + water → 3'-UMP(2-) + hydron  (periplasm)
   Genes: GLMKKJFH_04155

109. 3'-nucleotidase (UMP) (periplasm), EC 3.1.3.6
   3'-UMP(2-) + water → hydrogenphosphate + uridine  (periplasm)
   Genes: GLMKKJFH_04155 or GLMKKJFH_00339

110. 2',3'-cyclic-nucleotide phosphodiesterase (CMP) (periplasm), EC 3.1.4.16
   2',3'-cyclic CMP(1-) + water → 3'-CMP(2-) + hydron  (periplasm)
   Genes: GLMKKJFH_04155

111. 3'-nucleotidase (CMP) (periplasm), EC 3.1.3.6
   3'-CMP(2-) + water → cytidine + hydrogenphosphate  (periplasm)
   Genes: GLMKKJFH_04155 or GLMKKJFH_00339 or GLMKKJFH_00339

112. 2',3'-cyclic-nucleotide phosphodiesterase (GMP) (periplasm), EC 3.1.4.16
   2',3'-cyclic GMP(1-) + water → guanosine 3'-monophosphate(2-) + hydron  (periplasm)
   Genes: GLMKKJFH_04155

113. 3'-nucleotidase (GMP) (periplasm), EC 3.1.3.6
   guanosine 3'-monophosphate(2-) + water → guanosine + hydrogenphosphate  (periplasm)
   Genes: GLMKKJFH_04155 or GLMKKJFH_00339

114. 5'-nucleotidase (XMP), EC 3.1.3.5
   water + 5'-xanthylate(2-) → hydrogenphosphate + xanthosine  (periplasm)
   Genes: GLMKKJFH_03987 or GLMKKJFH_00441

115. 5'-nucleotidase (dUMP), EC 3.1.3.5, 3.1.3.89
   dUMP(2-) + water → 2'-deoxyuridine + hydrogenphosphate  (periplasm)
   Genes: GLMKKJFH_00441 or GLMKKJFH_03987

116. 5'-nucleotidase (UMP), EC 3.1.3.5
   water + uridine 5'-monophosphate(2-) → hydrogenphosphate + uridine  (periplasm)
   Genes: GLMKKJFH_03987 or GLMKKJFH_00441 or GLMKKJFH_00339

117. 5'-nucleotidase (dCMP), EC 3.1.3.5, 3.1.3.89
   2'-deoxycytosine 5'-monophosphate(2-) + water → 2'-deoxycytidine + hydrogenphosphate  (periplasm)
   Genes: GLMKKJFH_00441 or GLMKKJFH_03987

118. 5'-nucleotidase (CMP), EC 3.1.3.5, 3.1.3.91
   cytidine 5'-monophosphate(2-) + water → cytidine + hydrogenphosphate  (periplasm)
   Genes: GLMKKJFH_00441 or GLMKKJFH_03987 or GLMKKJFH_00339

119. 5'-nucleotidase (dTMP), EC 3.1.3.35, 3.1.3.5, 3.1.3.89
   dTMP(2-) + water → hydrogenphosphate + thymidine  (periplasm)
   Genes: GLMKKJFH_03987 or GLMKKJFH_00441

120. 5'-nucleotidase (dAMP), EC 3.1.3.5, 3.1.3.89
   2'-deoxyadenosine 5'-monophosphate(2-) + water → 2'-deoxyadenosine + hydrogenphosphate  (periplasm)
   Genes: GLMKKJFH_00441 or GLMKKJFH_03987

121. 5'-nucleotidase (AMP), EC 3.1.3.5
   adenosine 5'-monophosphate(2-) + water → adenosine + hydrogenphosphate  (periplasm)
   Genes: GLMKKJFH_00441 or GLMKKJFH_03987 or GLMKKJFH_00339

122. 5'-nucleotidase (GMP), EC 3.1.3.5
   guanosine 5'-monophosphate(2-) + water → guanosine + hydrogenphosphate  (periplasm)
   Genes: GLMKKJFH_00441 or GLMKKJFH_03987 or GLMKKJFH_00339

123. 5'-nucleotidase (dIMP) (periplasm)
   2'-deoxyinosine 5'-phosphate(2-) + water → 2'-deoxyinosine + hydrogenphosphate  (periplasm)
   Genes: GLMKKJFH_00441 or GLMKKJFH_03987

124. 2',3'-cyclic-nucleotide phosphodiesterase (AMP) (periplasm), EC 3.1.4.16
   2',3'-cyclic AMP(1-) + water → 3'-AMP(2-) + hydron  (periplasm)
   Genes: GLMKKJFH_04155

125. 3'-nucleotidase (AMP) (periplasm), EC 3.1.3.6
   3'-AMP(2-) + water → adenosine + hydrogenphosphate  (periplasm)
   Genes: GLMKKJFH_04155 or GLMKKJFH_00339

126. 5'-nucleotidase (IMP), EC 3.1.3.5, 3.1.3.99
   water + IMP(2-) → inosine + hydrogenphosphate  (periplasm)
   Genes: GLMKKJFH_00441 or GLMKKJFH_03987

127. 3',5'-cyclic-nucleotide phosphodiesterase, EC 3.1.4.17, 3.1.4.35
   3',5'-cyclic GMP(1-) + water → guanosine 5'-monophosphate(2-) + hydron  (cytosol)
   Genes: GLMKKJFH_01460

128. linear diguanylate phosphodiesterase
   pGpG(3-) + water → 2 guanosine 5'-monophosphate(2-) + hydron  (cytosol)
   Genes: GLMKKJFH_01277

Genes: GLMKKJFH_00239, GLMKKJFH_00122, GLMKKJFH_00435, GLMKKJFH_02403, GLMKKJFH_03750, GLMKKJFH_01141, GLMKKJFH_03503, GLMKKJFH_04337, GLMKKJFH_00098, GLMKKJFH_02643, GLMKKJFH_01979, GLMKKJFH_00157, GLMKKJFH_04339, GLMKKJFH_02696, GLMKKJFH_01224, GLMKKJFH_00438, GLMKKJFH_02606, GLMKKJFH_04328, GLMKKJFH_00636, GLMKKJFH_02199, GLMKKJFH_00921, GLMKKJFH_00167, GLMKKJFH_02382, GLMKKJFH_03275, GLMKKJFH_00430, GLMKKJFH_01587, GLMKKJFH_03574, GLMKKJFH_03537, GLMKKJFH_01102, GLMKKJFH_01902, GLMKKJFH_02160, GLMKKJFH_01727, GLMKKJFH_00916, GLMKKJFH_03121, GLMKKJFH_02052, GLMKKJFH_01978, GLMKKJFH_00299, GLMKKJFH_00602, GLMKKJFH_00051, GLMKKJFH_03714, GLMKKJFH_04098, GLMKKJFH_04293, GLMKKJFH_02587, GLMKKJFH_02776, GLMKKJFH_02084, GLMKKJFH_03476, GLMKKJFH_04110, GLMKKJFH_00992, GLMKKJFH_03987, GLMKKJFH_00441, GLMKKJFH_04155, GLMKKJFH_00339, GLMKKJFH_02809, GLMKKJFH_00031, GLMKKJFH_01838, GLMKKJFH_02725, GLMKKJFH_02726, GLMKKJFH_02727, GLMKKJFH_03529, GLMKKJFH_01460, GLMKKJFH_02916, GLMKKJFH_04349, GLMKKJFH_02056, GLMKKJFH_02055, GLMKKJFH_01333, GLMKKJFH_01761, GLMKKJFH_01508, GLMKKJFH_01035, GLMKKJFH_01461, GLMKKJFH_01980, GLMKKJFH_00341, GLMKKJFH_01019, GLMKKJFH_01277, GLMKKJFH_01018, GLMKKJFH_01512, GLMKKJFH_01827, GLMKKJFH_01021, GLMKKJFH_04066, GLMKKJFH_01020, GLMKKJFH_01017, GLMKKJFH_01022, GAP

Subsystem: Nucleotide Salvage Pathway